Path2Models BMID000000141726: Lysine degradation
Organism: Bacteroides thetaiotaomicron (strain ATCC 29148 / DSM 2079 / NCTC 10582 / E50 / VPI-5482)
5 reactions and 5 genes.
The model assigns no subsystems; reactions are grouped by the KEGG pathway of their KEGG reaction, so a group may be only a fragment of its pathway. Arrows are two-way because the pipeline did not curate directions.

reaction | equation | compartment | EC | gene rule | PMID
N6-(L-1,3-Dicarboxypropyl)-L-lysine:NAD+ oxidoreductase (L-lysine-forming) | H2O + L-saccharopine + NAD(+) ⇌ H(+) + NADH(2-) + 2-oxoglutarate + L-lysinium(1+) | intracellular | 1.5.1.7 | BT_4612 | -
N6-(L-1,3-Dicarboxypropyl)-L-lysine:NADP+ oxidoreductase (L-lysine-forming) | H2O + L-saccharopine + NADP(+) ⇌ H(+) + 2-oxoglutarate + NADPH + L-lysinium(1+) | intracellular | 1.5.1.7, 1.5.1.8 | BT_4612 | -
L-Lysine 2,3-aminomutase | L-lysinium(1+) ⇌ (3S)-3,6-diammoniohexanoate | intracellular | 5.4.3.2 | BT_4474 | -
L-lysine carboxy-lyase (cadaverine-forming) | H(+) + L-lysinium(1+) ⇌ CO(2) + cadaverine | intracellular | 4.1.1.18 | MetaCyc_GJXV_3288_MONOMER or MetaCyc_GJXV_3372_MONOMER | -
Glutaryl-CoA:dihydrolipoamide S-succinyltransferase | dihydrolipoylprotein + glutaryl-CoA(5-) ⇌ CoA + [Dihydrolipoyllysine-residue succinyltransferase] S-glutaryldihydrolipoyllysine | intracellular | 2.3.1.61 | BT_0311 | -

Genes: BT_4612, BT_4474, BT_0311, MetaCyc_GJXV_3288_MONOMER, MetaCyc_GJXV_3372_MONOMER